525284.18 (emmamglass/bacterialvaginosis_interactions): genome-scale metabolic model of Gardnerella vaginalis ATCC 14019
File 525284.18.sbml in the GitHub repository emmamglass/bacterialvaginosis_interactions.

The model has 783 reactions, 854 metabolites and 418 genes. Metabolites by compartment: cytosol 783, extracellular 71.
The model file names no subsystems; reactions are grouped by the subsystem or pathway that their identifiers have in BiGG, VMH, KEGG or MetaCyc, so a group may be only a fragment of its pathway.

Subsystems (reactions, genes):
- Reactions with no subsystem: 94, 48
- Exchange and demand reactions: 72, 0
- Transport: 65, 0
- Purine metabolism: 61, 51
- Pyrimidine metabolism: 33, 34
- Fatty acid biosynthesis: 33, 6
- Metabolism of xenobiotics by cytochrome P450: 20, 2
- Glycolysis / Gluconeogenesis: 18, 31
- Pentose phosphate pathway: 16, 21
- Cysteine and methionine metabolism: 15, 18
- Arginine and proline metabolism: 15, 12
- Phenylalanine, tyrosine and tryptophan biosynthesis: 14, 12
- One carbon pool by folate: 14, 10
- Nicotinate and nicotinamide metabolism: 13, 14
- Starch and sucrose metabolism: 13, 18
- Amino sugar and nucleotide sugar metabolism: 12, 11
- Glycine, serine and threonine metabolism: 10, 11
- Alanine, aspartate and glutamate metabolism: 10, 13
- Pantothenate and CoA biosynthesis: 9, 7
- Porphyrin and chlorophyll metabolism: 9, 10
- Terpenoid backbone biosynthesis: 9, 6
- Thiamine metabolism: 8, 7
- Peptidoglycan biosynthesis: 8, 6
- Folate biosynthesis: 8, 5
- Pentose and glucuronate interconversions: 7, 8
- Galactose metabolism: 7, 18
- Glycerophospholipid metabolism: 7, 6
- Ubiquinone and other terpenoid-quinone biosynthesis: 7, 4
- Fructose and mannose metabolism: 7, 7
- Phenylalanine metabolism: 7, 10
- Streptomycin biosynthesis: 6, 11
- Drug metabolism - other enzymes: 6, 5
- Sphingolipid metabolism: 6, 6
- Glycerolipid metabolism: 6, 7
- Propanoate metabolism: 5, 6
- Tyrosine metabolism: 5, 5
- Drug metabolism - cytochrome P450: 4, 2
- Valine, leucine and isoleucine degradation: 4, 3
- Pyruvate metabolism: 4, 4
- Riboflavin metabolism: 4, 3
- Aminobenzoate degradation: 4, 5
- Primary bile acid biosynthesis: 4, 1
- Selenocompound metabolism: 4, 11
- Carbon fixation in photosynthetic organisms: 3, 3
- D-Glutamine and D-glutamate metabolism: 3, 4
- Lysine biosynthesis: 3, 5
- Taurine and hypotaurine metabolism: 3, 2
- Glyoxylate and dicarboxylate metabolism: 3, 4
- Methane metabolism: 3, 3
- Valine, leucine and isoleucine biosynthesis: 3, 3
- Nitrogen metabolism: 3, 5
- Vitamin B6 metabolism: 3, 2
- Inositol phosphate metabolism: 2, 1
- Biotin metabolism: 2, 2
- Chloroalkane and chloroalkene degradation: 2, 3
- Naphthalene degradation: 2, 2
- Fatty Acid Degradation: 2, 3
- molybdenum cofactor biosynthesis: 2, 4
- D-Alanine metabolism: 2, 4
- Citrate cycle (TCA cycle): 2, 3
- Aminoacyl-tRNA biosynthesis: 2, 4
- Tryptophan metabolism: 2, 3
- Cyanoamino acid metabolism: 2, 2
- Butanoate metabolism: 2, 2
- Glutathione metabolism: 2, 1
- fructoselysine and psicoselysine degradation: 2, 0
- archaetidylserine and archaetidylethanolamine biosynthesis: 2, 0
- hypotaurine degradation: 2, 0
- pyoverdine I biosynthesis: 2, 0
- Carotenoid biosynthesis: 2, 0
- Biosynthesis of ansamycins: 1, 1
- cyanate degradation: 1, 2
- Retinol metabolism: 1, 1
- superpathway of seleno-compound metabolism: 1, 2
- enterobacterial common antigen biosynthesis: 1, 1
- Glycosphingolipid biosynthesis - ganglio series: 1, 3
- Butirosin and neomycin biosynthesis: 1, 1
- S-methyl-5'-thioadenosine degradation III: 1, 1
- lactose degradation II: 1, 4
- Steroid hormone biosynthesis: 1, 1
- phenazine-1-carboxylate biosynthesis: 1, 1
- Styrene degradation: 1, 2
- Sulfur metabolism: 1, 1
- Biosynthesis of unsaturated fatty acids: 1, 1
- N-Glycan biosynthesis: 1, 1
- Fatty acid elongation: 1, 1
- Ascorbate and aldarate metabolism: 1, 1
- Synthesis and degradation of ketone bodies: 1, 1
- Limonene and pinene degradation: 1, 1
- Caprolactam degradation: 1, 1
- Chlorocyclohexane and chlorobenzene degradation: 1, 1
- Histidine metabolism: 1, 1
- Phenylpropanoid biosynthesis: 1, 2
- base-degraded thiamine salvage: 1, 1
- ribose phosphorylation: 1, 1
- L-methionine biosynthesis IV (archaea): 1, 0
- poly(ribitol phosphate) wall teichoic acid biosynthesis I (B. subtilis): 1, 0
- cellulose degradation I (cellulosome): 1, 0
- L-proline biosynthesis II (from arginine): 1, 0
- indole-3-acetate degradation: 1, 0
- assimilatory sulfate reduction II: 1, 0
- superpathway of ergosterol biosynthesis I: 1, 0
- superpathway of phospholipid biosynthesis I (bacteria): 1, 0
- nitrite-dependent anaerobic methane oxidation: 1, 0
- iron reduction and absorption: 1, 0
- hydrogen production I: 1, 0
- nitrogen fixation II (flavodoxin): 1, 0

Biomass reaction Biomass Reaction: 0.4 Protein biosynthesis + 0.15 RNA transcription + 0.05 DNA replication + 0.05 Lipid + 0.2 Cell Wall polymer + 0.2 Cofactor Pool + 20 H2O + 20 ATP => Biomass + 20 ADP + 20 Phosphate